completeGapfilledEcoliModel (Tjmoutinho/CANYUNs): Transport, Inner Membrane (part 1 of 4)
Organism: an organism or community that the file does not name
327 reactions and 309 genes.
The model file names no subsystems; reactions are grouped by the subsystem or pathway that their identifiers have in BiGG, VMH, KEGG or MetaCyc, so a group may be only a fragment of its pathway.

1. 1,2 diacylglycerol transport via flipping (periplasm to cytoplasm, n-C16:1)
   1,2-Diacyl-sn-glycerol (dihexadec-9-enoyl, n-C16:1) [periplasm] → 1,2-Diacyl-sn-glycerol (dihexadec-9-enoyl, n-C16:1) [cytosol]

2. 1,2 diacylglycerol transport via flipping (periplasm to cytoplasm, n-C18:1)
   1,2-Diacyl-sn-glycerol (dioctadec-11-enoyl, n-C18:1) [periplasm] → 1,2-Diacyl-sn-glycerol (dioctadec-11-enoyl, n-C18:1) [cytosol]

3. (R)-Propane-1,2-diol facilitated transport (periplasm)
   (R)-Propane-1,2-diol [periplasm] ⇌ (R)-Propane-1,2-diol [cytosol]

4. 1,4-alpha-D-glucan transport via ABC system (periplasm)
   1,4-alpha-D-glucan [periplasm] + ATP [cytosol] + H2O [cytosol] → 1,4-alpha-D-glucan [cytosol] + ADP [cytosol] + H+ [cytosol] + Phosphate [cytosol]
   Genes: (fig_511145_12_peg_1829_b1756_VBIEscCol129921_1829_ and fig_511145_12_peg_4147_b4032_VBIEscCol129921_4147_) or (fig_511145_12_peg_4149_b4034_VBIEscCol129921_4149_ and fig_511145_12_peg_4150_b4035_VBIEscCol129921_4150_) or (fig_511145_12_peg_4147_b4032_VBIEscCol129921_4147_ and fig_511145_12_peg_4148_b4033_VBIEscCol129921_4148_ and fig_511145_12_peg_4149_b4034_VBIEscCol129921_4149_ and fig_511145_12_peg_4150_b4035_VBIEscCol129921_4150_)

5. 2,3-diaminopropionate transport in via proton symport
   2,3-diaminopropionate [periplasm] + H+ [periplasm] → 2,3-diaminopropionate [cytosol] + H+ [cytosol]

6. 2-Acyl-sn-glycero-3-phosphatidate (n-C12:0) transporter via facilitated diffusion (periplasm)
   2-dodecanoyl-sn-glycerol 3-phosphate [periplasm] → 2-dodecanoyl-sn-glycerol 3-phosphate [cytosol]
   Genes: fig_511145_12_peg_2933_b2835_VBIEscCol129921_2933_

7. 2-Acyl-sn-glycero-3-phosphatidate (n-C14:0) transporter via facilitated diffusion (periplasm)
   2-tetradecanoyl-sn-glycerol 3-phosphate [periplasm] → 2-tetradecanoyl-sn-glycerol 3-phosphate [cytosol]
   Genes: fig_511145_12_peg_2933_b2835_VBIEscCol129921_2933_

8. 2-Acyl-sn-glycero-3-phosphatidate (n-C14:1) transporter via facilitated diffusion (periplasm)
   2-tetradec-7-enoyl-sn-glycerol 3-phosphate [periplasm] → 2-tetradec-7-enoyl-sn-glycerol 3-phosphate [cytosol]
   Genes: fig_511145_12_peg_2933_b2835_VBIEscCol129921_2933_

9. 2-Acyl-sn-glycero-3-phosphatidate (n-C16:0) transporter via facilitated diffusion (periplasm)
   2-hexadecanoyl-sn-glycerol 3-phosphate [periplasm] → 2-hexadecanoyl-sn-glycerol 3-phosphate [cytosol]
   Genes: fig_511145_12_peg_2933_b2835_VBIEscCol129921_2933_

10. 2-Acyl-sn-glycero-3-phosphatidate (n-C16:1) transporter via facilitated diffusion (periplasm)
   2-hexadec-9-enoyl-sn-glycerol 3-phosphate [periplasm] → 2-hexadec-9-enoyl-sn-glycerol 3-phosphate [cytosol]
   Genes: fig_511145_12_peg_2933_b2835_VBIEscCol129921_2933_

11. 2-Acyl-sn-glycero-3-phosphatidate (n-C18:0) transporter via facilitated diffusion (periplasm)
   2-octadecanoyl-sn-glycerol 3-phosphate [periplasm] → 2-octadecanoyl-sn-glycerol 3-phosphate [cytosol]
   Genes: fig_511145_12_peg_2933_b2835_VBIEscCol129921_2933_

12. 2-Acyl-sn-glycero-3-phosphatidate (n-C18:1) transporter via facilitated diffusion (periplasm)
   2-octadec-11-enoyl-sn-glycerol 3-phosphate [periplasm] → 2-octadec-11-enoyl-sn-glycerol 3-phosphate [cytosol]
   Genes: fig_511145_12_peg_2933_b2835_VBIEscCol129921_2933_

13. 2-Acyl-sn-glycero-3-phosphoethanolamine (n-C12:0) transporter via facilitated diffusion (periplasm)
   2-Acyl-sn-glycero-3-phosphoethanolamine (n-C12:0) [periplasm] → 2-Acyl-sn-glycero-3-phosphoethanolamine (n-C12:0) [cytosol]
   Genes: fig_511145_12_peg_2933_b2835_VBIEscCol129921_2933_

14. 2-Acyl-sn-glycero-3-phosphoethanolamine (n-C14:0) transporter via facilitated diffusion (periplasm)
   2-Acyl-sn-glycero-3-phosphoethanolamine (n-C14:0) [periplasm] → 2-Acyl-sn-glycero-3-phosphoethanolamine (n-C14:0) [cytosol]
   Genes: fig_511145_12_peg_2933_b2835_VBIEscCol129921_2933_

15. 2-Acyl-sn-glycero-3-phosphoethanolamine (n-C14:1) transporter via facilitated diffusion (periplasm)
   2-Acyl-sn-glycero-3-phosphoethanolamine (n-C14:1) [periplasm] → 2-Acyl-sn-glycero-3-phosphoethanolamine (n-C14:1) [cytosol]
   Genes: fig_511145_12_peg_2933_b2835_VBIEscCol129921_2933_

16. 2-Acyl-sn-glycero-3-phosphoethanolamine (n-C16:0) transporter via facilitated diffusion (periplasm)
   2-Acyl-sn-glycero-3-phosphoethanolamine (n-C16:0) [periplasm] → 2-Acyl-sn-glycero-3-phosphoethanolamine (n-C16:0) [cytosol]
   Genes: fig_511145_12_peg_2933_b2835_VBIEscCol129921_2933_

17. 2-Acyl-sn-glycero-3-phosphoethanolamine (n-C16:1) transporter via facilitated diffusion (periplasm)
   2-Acyl-sn-glycero-3-phosphoethanolamine (n-C16:1) [periplasm] → 2-Acyl-sn-glycero-3-phosphoethanolamine (n-C16:1) [cytosol]
   Genes: fig_511145_12_peg_2933_b2835_VBIEscCol129921_2933_

18. 2-Acyl-sn-glycero-3-phosphoethanolamine (n-C18:0) transporter via facilitated diffusion (periplasm)
   2-Acyl-sn-glycero-3-phosphoethanolamine (n-C18:0) [periplasm] → 2-Acyl-sn-glycero-3-phosphoethanolamine (n-C18:0) [cytosol]
   Genes: fig_511145_12_peg_2933_b2835_VBIEscCol129921_2933_

19. 2-Acyl-sn-glycero-3-phosphoethanolamine (n-C18:1) transporter via facilitated diffusion (periplasm)
   2-Acyl-sn-glycero-3-phosphoethanolamine (n-C18:1) [periplasm] → 2-Acyl-sn-glycero-3-phosphoethanolamine (n-C18:1) [cytosol]
   Genes: fig_511145_12_peg_2933_b2835_VBIEscCol129921_2933_

20. 2-Acyl-sn-glycero-3-phosphoglycerol (n-C12:0) transporter via facilitated diffusion (periplasm)
   2-Acyl-sn-glycero-3-phosphoglycerol (n-C12:0) [periplasm] → 2-Acyl-sn-glycero-3-phosphoglycerol (n-C12:0) [cytosol]
   Genes: fig_511145_12_peg_2933_b2835_VBIEscCol129921_2933_

21. 2-Acyl-sn-glycero-3-phosphoglycerol (n-C14:0) transporter via facilitated diffusion (periplasm)
   2-Acyl-sn-glycero-3-phosphoglycerol (n-C14:0) [periplasm] → 2-Acyl-sn-glycero-3-phosphoglycerol (n-C14:0) [cytosol]
   Genes: fig_511145_12_peg_2933_b2835_VBIEscCol129921_2933_

22. 2-Acyl-sn-glycero-3-phosphoglycerol (n-C14:1) transporter via facilitated diffusion (periplasm)
   2-Acyl-sn-glycero-3-phosphoglycerol (n-C14:1) [periplasm] → 2-Acyl-sn-glycero-3-phosphoglycerol (n-C14:1) [cytosol]
   Genes: fig_511145_12_peg_2933_b2835_VBIEscCol129921_2933_

23. 2-Acyl-sn-glycero-3-phosphoglycerol (n-C16:0) transporter via facilitated diffusion (periplasm)
   2-Acyl-sn-glycero-3-phosphoglycerol (n-C16:0) [periplasm] → 2-Acyl-sn-glycero-3-phosphoglycerol (n-C16:0) [cytosol]
   Genes: fig_511145_12_peg_2933_b2835_VBIEscCol129921_2933_

24. 2-Acyl-sn-glycero-3-phosphoglycerol (n-C16:1) transporter via facilitated diffusion (periplasm)
   2-Acyl-sn-glycero-3-phosphoglycerol (n-C16:1) [periplasm] → 2-Acyl-sn-glycero-3-phosphoglycerol (n-C16:1) [cytosol]
   Genes: fig_511145_12_peg_2933_b2835_VBIEscCol129921_2933_

25. 2-Acyl-sn-glycero-3-phosphoglycerol (n-C18:0) transporter via facilitated diffusion (periplasm)
   2-Acyl-sn-glycero-3-phosphoglycerol (n-C18:0) [periplasm] → 2-Acyl-sn-glycero-3-phosphoglycerol (n-C18:0) [cytosol]
   Genes: fig_511145_12_peg_2933_b2835_VBIEscCol129921_2933_

26. 2-Acyl-sn-glycero-3-phosphoglycerol (n-C18:1) transporter via facilitated diffusion (periplasm)
   2-Acyl-sn-glycero-3-phosphoglycerol (n-C18:1) [periplasm] → 2-Acyl-sn-glycero-3-phosphoglycerol (n-C18:1) [cytosol]
   Genes: fig_511145_12_peg_2933_b2835_VBIEscCol129921_2933_

27. 2DHGLCNkt tpp
   2-Dehydro-D-gluconate [periplasm] + H+ [periplasm] → 2-Dehydro-D-gluconate [cytosol] + H+ [cytosol]

28. D Glycerate 2 phosphate phosphate antiporter periplasm
   D-Glycerate 2-phosphate [periplasm] + Phosphate [cytosol] → D-Glycerate 2-phosphate [cytosol] + Phosphate [periplasm]

29. 3,4DHBZ1t LPAREN pp RPAREN
   3,4-Dihydroxybenzoate [periplasm] + H+ [periplasm] ⇌ 3,4-Dihydroxybenzoate [cytosol] + H+ [cytosol]
   Genes: fig_511145_12_peg_1848_b1775_VBIEscCol129921_1848_

30. 3-hydroxypropionate transport via proton symport (periplasm)
   3-Hydroxypropanoate [cytosol] + H+ [cytosol] → 3-Hydroxypropanoate [periplasm] + H+ [periplasm]

31. 3 Phospho D glycerate phosphate antiporter periplasm
   3-Phospho-D-glycerate [periplasm] + Phosphate [cytosol] → 3-Phospho-D-glycerate [cytosol] + Phosphate [periplasm]

32. 4 hydroxyphenylacetate transport in via proton symport periplasm
   4-Hydroxyphenylacetate [periplasm] + H+ [periplasm] → 4-Hydroxyphenylacetate [cytosol] + H+ [cytosol]
   Genes: fig_511145_12_peg_2178_b2101_VBIEscCol129921_2178_ or fig_511145_12_peg_2337_b2246_VBIEscCol129921_2337_

33. 4-hydroxy-L-threonine transport
   4-Hydroxy-L-threonine [periplasm] + H+ [periplasm] ⇌ 4-Hydroxy-L-threonine [cytosol] + H+ [cytosol]
   Genes: fig_511145_12_peg_3210_b3116_VBIEscCol129921_3210_

34. 5-Dehydro-D-gluconate transport via proton symport, reversible (periplasm)
   5-Dehydro-D-gluconate [periplasm] + H+ [periplasm] ⇌ 5-Dehydro-D-gluconate [cytosol] + H+ [cytosol]
   Genes: fig_511145_12_peg_4396_b4265_VBIEscCol129921_4396_

35. 5-Methylthio-D-ribose transport via proton symport (periplasm)
   5-Methylthio-D-ribose [cytosol] + H+ [cytosol] → 5-Methylthio-D-ribose [periplasm] + H+ [periplasm]

36. Acetoacetate transport via proton symport  (periplasm)
   Acetoacetate [periplasm] + H+ [periplasm] ⇌ Acetoacetate [cytosol] + H+ [cytosol]
   Genes: fig_511145_12_peg_2312_b2223_VBIEscCol129921_2312_

37. Acetaldehyde reversible transport (periplasm)
   Acetaldehyde [periplasm] ⇌ Acetaldehyde [cytosol]
   Genes: none (spontaneous)

38. N-Acetyl-D-glucosamine transport via PEP:Pyr PTS  (periplasm)
   N-Acetyl-D-glucosamine [periplasm] + Phosphoenolpyruvate [cytosol] → N-Acetyl-D-glucosamine 6-phosphate [cytosol] + Pyruvate [cytosol]
   Genes: fig_511145_12_peg_2509_b2415_VBIEscCol129921_2509_ or (fig_511145_12_peg_2509_b2415_VBIEscCol129921_2509_ and fig_511145_12_peg_2510_b2416_VBIEscCol129921_2510_) or (fig_511145_12_peg_2509_b2415_VBIEscCol129921_2509_ and fig_511145_12_peg_2511_b2417_VBIEscCol129921_2511_) or (fig_511145_12_peg_2509_b2415_VBIEscCol129921_2509_ and fig_511145_12_peg_2510_b2416_VBIEscCol129921_2510_ and fig_511145_12_peg_705_b0679_VBIEscCol129921_0705_) or (fig_511145_12_peg_1144_b1101_VBIEscCol129921_1144_ and fig_511145_12_peg_2509_b2415_VBIEscCol129921_2509_ and fig_511145_12_peg_2510_b2416_VBIEscCol129921_2510_ and fig_511145_12_peg_2511_b2417_VBIEscCol129921_2511_)

39. N-acetyl-D-mannosamine transport via PTS  (periplasm)
   N-Acetyl-D-mannosamine [periplasm] + Phosphoenolpyruvate [cytosol] → N-Acetyl-D-mannosamine 6-phosphate [cytosol] + Pyruvate [cytosol]
   Genes: fig_511145_12_peg_2509_b2415_VBIEscCol129921_2509_ or (fig_511145_12_peg_1895_b1818_VBIEscCol129921_1895_ and fig_511145_12_peg_1896_b1819_VBIEscCol129921_1896_ and fig_511145_12_peg_2509_b2415_VBIEscCol129921_2509_ and fig_511145_12_peg_2510_b2416_VBIEscCol129921_2510_) or (fig_511145_12_peg_1894_b1817_VBIEscCol129921_1894_ and fig_511145_12_peg_1895_b1818_VBIEscCol129921_1895_ and fig_511145_12_peg_1896_b1819_VBIEscCol129921_1896_ and fig_511145_12_peg_2509_b2415_VBIEscCol129921_2509_ and fig_511145_12_peg_2510_b2416_VBIEscCol129921_2510_)

40. N-acetylmuramate transport via PEP:Pyr PTS (periplasm)
   N-Acetylmuramate [periplasm] + Phosphoenolpyruvate [cytosol] → N-acetylmuramate 6-phosphate [cytosol] + Pyruvate [cytosol]
   Genes: (fig_511145_12_peg_2509_b2415_VBIEscCol129921_2509_ and fig_511145_12_peg_2510_b2416_VBIEscCol129921_2510_ and fig_511145_12_peg_2511_b2417_VBIEscCol129921_2511_) or (fig_511145_12_peg_2509_b2415_VBIEscCol129921_2509_ and fig_511145_12_peg_2510_b2416_VBIEscCol129921_2510_ and fig_511145_12_peg_2511_b2417_VBIEscCol129921_2511_ and fig_511145_12_peg_2524_b2429_VBIEscCol129921_2524_)

41. N-acetylneuraminate proton symport (periplasm)
   N-Acetylneuraminate [periplasm] + H+ [periplasm] → N-Acetylneuraminate [cytosol] + H+ [cytosol]
   Genes: fig_511145_12_peg_3320_b3224_VBIEscCol129921_3320_ or fig_511145_12_peg_4409_b4279_VBIEscCol129921_4409_

42. Cisaconitate transport periplasm
   Cis-Aconitate [periplasm] → Cis-Aconitate [cytosol]

43. O-Acetyl-L-serine export via facilitated transport
   O-Acetyl-L-serine [cytosol] → O-Acetyl-L-serine [periplasm]
   Genes: fig_511145_12_peg_1602_b1533_VBIEscCol129921_1602_ or fig_511145_12_peg_2038_b1959_VBIEscCol129921_2038_ or fig_511145_12_peg_2681_b2578_VBIEscCol129921_2681_

44. Na+/Acetate symport (periplasm)
   Acetate [periplasm] + Sodium [periplasm] ⇌ Acetate [cytosol] + Sodium [cytosol]
   Genes: fig_511145_12_peg_4190_b4067_VBIEscCol129921_4190_

45. Adenine transport via proton symport (reversible) (periplasm)
   Adenine [periplasm] + H+ [periplasm] ⇌ Adenine [cytosol] + H+ [cytosol]
   Genes: fig_511145_12_peg_3774_b3654_VBIEscCol129921_3774_ or fig_511145_12_peg_3786_b3664_VBIEscCol129921_3786_ or fig_511145_12_peg_3837_b3714_VBIEscCol129921_3837_

46. Adenosine transport in via proton symport (periplasm)
   Adenosine [periplasm] + H+ [periplasm] ⇌ Adenosine [cytosol] + H+ [cytosol]
   Genes: fig_511145_12_peg_2490_b2393_VBIEscCol129921_2490_ or fig_511145_12_peg_2499_b2406_VBIEscCol129921_2499_ or fig_511145_12_peg_3060_b2964_VBIEscCol129921_3060_

47. 2-oxoglutarate reversible transport via symport (periplasm)
   2-Oxoglutarate [periplasm] + H+ [periplasm] ⇌ 2-Oxoglutarate [cytosol] + H+ [cytosol]
   Genes: fig_511145_12_peg_2690_b2587_VBIEscCol129921_2690_

48. L-alanine transport via ABC system (periplasm)
   L-Alanine [periplasm] + ATP [cytosol] + H2O [cytosol] → ADP [cytosol] + L-Alanine [cytosol] + H+ [cytosol] + Phosphate [cytosol]
   Genes: (fig_511145_12_peg_3552_b3454_VBIEscCol129921_3552_ and fig_511145_12_peg_3553_b3455_VBIEscCol129921_3553_ and fig_511145_12_peg_3554_b3456_VBIEscCol129921_3554_ and fig_511145_12_peg_3559_b3460_VBIEscCol129921_3559_) or (fig_511145_12_peg_3552_b3454_VBIEscCol129921_3552_ and fig_511145_12_peg_3553_b3455_VBIEscCol129921_3553_ and fig_511145_12_peg_3554_b3456_VBIEscCol129921_3554_ and fig_511145_12_peg_3555_b3457_VBIEscCol129921_3555_ and fig_511145_12_peg_3559_b3460_VBIEscCol129921_3559_)

49. D-alanyl-D-alanine (DalaDala) transport via ABC system (periplasm)
   D-Alanyl-D-alanine [periplasm] + ATP [cytosol] + H2O [cytosol] → ADP [cytosol] + D-Alanyl-D-alanine [cytosol] + H+ [cytosol] + Phosphate [cytosol]
   Genes: (fig_511145_12_peg_1345_b1290_VBIEscCol129921_1345_ and fig_511145_12_peg_1349_b1294_VBIEscCol129921_1349_ and fig_511145_12_peg_4225_b4097_VBIEscCol129921_4225_) or (fig_511145_12_peg_1550_b1483_VBIEscCol129921_1550_ and fig_511145_12_peg_1551_b1484_VBIEscCol129921_1551_ and fig_511145_12_peg_1552_b1485_VBIEscCol129921_1552_ and fig_511145_12_peg_1553_b1486_VBIEscCol129921_1553_) or (fig_511145_12_peg_1550_b1483_VBIEscCol129921_1550_ and fig_511145_12_peg_1551_b1484_VBIEscCol129921_1551_ and fig_511145_12_peg_1552_b1485_VBIEscCol129921_1552_ and fig_511145_12_peg_1554_b1487_VBIEscCol129921_1554_) or (fig_511145_12_peg_1551_b1484_VBIEscCol129921_1551_ and fig_511145_12_peg_1552_b1485_VBIEscCol129921_1552_ and fig_511145_12_peg_1553_b1486_VBIEscCol129921_1553_ and fig_511145_12_peg_1554_b1487_VBIEscCol129921_1554_) or (fig_511145_12_peg_1550_b1483_VBIEscCol129921_1550_ and fig_511145_12_peg_1551_b1484_VBIEscCol129921_1551_ and fig_511145_12_peg_1552_b1485_VBIEscCol129921_1552_ and fig_511145_12_peg_1553_b1486_VBIEscCol129921_1553_ and fig_511145_12_peg_1554_b1487_VBIEscCol129921_1554_) or (fig_511145_12_peg_3652_b3540_VBIEscCol129921_3652_ and fig_511145_12_peg_3653_b3541_VBIEscCol129921_3653_ and fig_511145_12_peg_3654_b3542_VBIEscCol129921_3654_ and fig_511145_12_peg_3655_b3543_VBIEscCol129921_3655_ and fig_511145_12_peg_3657_b3544_VBIEscCol129921_3657_)

50. L-alanine transport in via proton symport (periplasm)
   L-Alanine [periplasm] + H+ [periplasm] → L-Alanine [cytosol] + H+ [cytosol]
   Genes: fig_511145_12_peg_3913_b3795_VBIEscCol129921_3913_ or fig_511145_12_peg_4340_b4208_VBIEscCol129921_4340_

51. L-alanine transport in via sodium symport (periplasm)
   L-Alanine [periplasm] + Sodium [periplasm] → L-Alanine [cytosol] + Sodium [cytosol]
   Genes: fig_511145_12_peg_6_b0007_VBIEscCol129921_0006_

52. D-allose transport via ABC system (periplasm)
   D-Allose [periplasm] + ATP [cytosol] + H2O [cytosol] → ADP [cytosol] + D-Allose [cytosol] + H+ [cytosol] + Phosphate [cytosol]
   Genes: (fig_511145_12_peg_4212_b4086_VBIEscCol129921_4212_ and fig_511145_12_peg_4215_b4088_VBIEscCol129921_4215_) or (fig_511145_12_peg_4213_b4087_VBIEscCol129921_4213_ and fig_511145_12_peg_4215_b4088_VBIEscCol129921_4215_) or (fig_511145_12_peg_4212_b4086_VBIEscCol129921_4212_ and fig_511145_12_peg_4213_b4087_VBIEscCol129921_4213_ and fig_511145_12_peg_4215_b4088_VBIEscCol129921_4215_)

53. Allantoin transport in via proton symport (periplasm)
   Allantoin [periplasm] + H+ [periplasm] ⇌ Allantoin [cytosol] + H+ [cytosol]
   Genes: fig_511145_12_peg_531_b0511_VBIEscCol129921_0531_

54. Arbutin transport via PEP:Pyr PTS (periplasm)
   Arbutin [periplasm] + Phosphoenolpyruvate [cytosol] → Arbutin 6-phosphate [cytosol] + Pyruvate [cytosol]
   Genes: (fig_511145_12_peg_2509_b2415_VBIEscCol129921_2509_ and fig_511145_12_peg_2510_b2416_VBIEscCol129921_2510_) or (fig_511145_12_peg_2509_b2415_VBIEscCol129921_2509_ and fig_511145_12_peg_2510_b2416_VBIEscCol129921_2510_ and fig_511145_12_peg_2807_b2715_VBIEscCol129921_2807_) or (fig_511145_12_peg_2509_b2415_VBIEscCol129921_2509_ and fig_511145_12_peg_2510_b2416_VBIEscCol129921_2510_ and fig_511145_12_peg_2808_b2716_VBIEscCol129921_2808_) or (fig_511145_12_peg_2509_b2415_VBIEscCol129921_2509_ and fig_511145_12_peg_2510_b2416_VBIEscCol129921_2510_ and fig_511145_12_peg_3845_b3722_VBIEscCol129921_3845_)

55. L-ascorbate transport via PEP:Pyr PTS (periplasm)
   L-Ascorbate [periplasm] + Phosphoenolpyruvate [cytosol] → L-ascorbate-6-phosphate [cytosol] + Pyruvate [cytosol]
   Genes: (fig_511145_12_peg_2509_b2415_VBIEscCol129921_2509_ and fig_511145_12_peg_2510_b2416_VBIEscCol129921_2510_ and fig_511145_12_peg_4325_b4193_VBIEscCol129921_4325_ and fig_511145_12_peg_4326_b4194_VBIEscCol129921_4326_) or (fig_511145_12_peg_2509_b2415_VBIEscCol129921_2509_ and fig_511145_12_peg_2510_b2416_VBIEscCol129921_2510_ and fig_511145_12_peg_4325_b4193_VBIEscCol129921_4325_ and fig_511145_12_peg_4327_b4195_VBIEscCol129921_4327_) or (fig_511145_12_peg_2509_b2415_VBIEscCol129921_2509_ and fig_511145_12_peg_2510_b2416_VBIEscCol129921_2510_ and fig_511145_12_peg_4326_b4194_VBIEscCol129921_4326_ and fig_511145_12_peg_4327_b4195_VBIEscCol129921_4327_) or (fig_511145_12_peg_2509_b2415_VBIEscCol129921_2509_ and fig_511145_12_peg_2510_b2416_VBIEscCol129921_2510_ and fig_511145_12_peg_3028_b2934_VBIEscCol129921_3028_ and fig_511145_12_peg_4325_b4193_VBIEscCol129921_4325_ and fig_511145_12_peg_4326_b4194_VBIEscCol129921_4326_) or (fig_511145_12_peg_2509_b2415_VBIEscCol129921_2509_ and fig_511145_12_peg_2510_b2416_VBIEscCol129921_2510_ and fig_511145_12_peg_4325_b4193_VBIEscCol129921_4325_ and fig_511145_12_peg_4326_b4194_VBIEscCol129921_4326_ and fig_511145_12_peg_4327_b4195_VBIEscCol129921_4327_)

56. L-asparagine reversible transport via proton symport (periplasm)
   L-Asparagine [periplasm] + H+ [periplasm] ⇌ L-Asparagine [cytosol] + H+ [cytosol]
   Genes: fig_511145_12_peg_1519_b1453_VBIEscCol129921_1519_

57. Arsenite efflux via ATP hydrolysis (periplasm), EC 3.6.3.16
   Arsenite [cytosol] + ATP [cytosol] + H2O [cytosol] → ADP [cytosol] + Arsenite [periplasm] + H+ [cytosol] + Phosphate [cytosol]
   Genes: fig_511145_12_peg_2733_b2641_VBIEscCol129921_2733_ or fig_511145_12_peg_3606_b3502_VBIEscCol129921_3606_

58. Arsenate reversible transport via symport (periplasm)
   Arsenate [periplasm] + H+ [periplasm] ⇌ Arsenate [cytosol] + H+ [cytosol]

59. L-aspartate transport via ABC system (periplasm), EC 3.6.3.21
   L-Aspartate [periplasm] + ATP [cytosol] + H2O [cytosol] → ADP [cytosol] + L-Aspartate [cytosol] + H+ [cytosol] + Phosphate [cytosol]
   Genes: (fig_511145_12_peg_684_b0653_VBIEscCol129921_0684_ and fig_511145_12_peg_685_b0654_VBIEscCol129921_0685_ and fig_511145_12_peg_686_b0655_VBIEscCol129921_0686_) or (fig_511145_12_peg_3368_b3268_VBIEscCol129921_3368_ and fig_511145_12_peg_3369_b3269_VBIEscCol129921_3369_ and fig_511145_12_peg_3370_b3270_VBIEscCol129921_3370_ and fig_511145_12_peg_3371_b3271_VBIEscCol129921_3371_) or (fig_511145_12_peg_683_b0652_VBIEscCol129921_0683_ and fig_511145_12_peg_684_b0653_VBIEscCol129921_0684_ and fig_511145_12_peg_685_b0654_VBIEscCol129921_0685_ and fig_511145_12_peg_686_b0655_VBIEscCol129921_0686_)

60. Succinate:aspartate antiporter (periplasm)
   L-Aspartate [periplasm] + Succinate [cytosol] ⇌ L-Aspartate [cytosol] + Succinate [periplasm]
   Genes: fig_511145_12_peg_4254_b4123_VBIEscCol129921_4254_ or fig_511145_12_peg_4269_b4138_VBIEscCol129921_4269_ or fig_511145_12_peg_651_b0621_VBIEscCol129921_0651_

61. Succinate transport via proton symport (2 H) (periplasm)
   2 H+ [periplasm] + Succinate [periplasm] → 2 H+ [cytosol] + Succinate [cytosol]
   Genes: fig_511145_12_peg_3638_b3528_VBIEscCol129921_3638_

62. Citrate transport via succinate antiport (periplasm)
   Citrate [periplasm] + Succinate [cytosol] → Citrate [cytosol] + Succinate [periplasm]
   Genes: fig_511145_12_peg_642_b0612_VBIEscCol129921_0642_

63. Succintate transport via proton symport (3 H) (periplasm)
   3 H+ [periplasm] + Succinate [periplasm] → 3 H+ [cytosol] + Succinate [cytosol]
   Genes: fig_511145_12_peg_4254_b4123_VBIEscCol129921_4254_ or fig_511145_12_peg_4269_b4138_VBIEscCol129921_4269_

64. Succinate:fumarate antiporter (periplasm)
   Fumarate [periplasm] + Succinate [cytosol] ⇌ Fumarate [cytosol] + Succinate [periplasm]
   Genes: fig_511145_12_peg_4254_b4123_VBIEscCol129921_4254_ or fig_511145_12_peg_4269_b4138_VBIEscCol129921_4269_ or fig_511145_12_peg_651_b0621_VBIEscCol129921_0651_

65. Tartrate/succinate antiporter (periplasm)
   Succinate [cytosol] + L-tartrate [periplasm] ⇌ Succinate [periplasm] + L-tartrate [cytosol]
   Genes: fig_511145_12_peg_3157_b3063_VBIEscCol129921_3157_

66. Succinate:malate antiporter (periplasm)
   L-Malate [periplasm] + Succinate [cytosol] ⇌ L-Malate [cytosol] + Succinate [periplasm]
   Genes: fig_511145_12_peg_4254_b4123_VBIEscCol129921_4254_ or fig_511145_12_peg_4269_b4138_VBIEscCol129921_4269_ or fig_511145_12_peg_651_b0621_VBIEscCol129921_0651_

67. Succinate:D-tartrate antiporter (periplasm)
   Succinate [cytosol] + D-tartrate [periplasm] ⇌ Succinate [periplasm] + D-tartrate [cytosol]
   Genes: fig_511145_12_peg_4254_b4123_VBIEscCol129921_4254_

68. D Tartrate facilitated transport periplasm
   D-tartrate [periplasm] ⇌ D-tartrate [cytosol]

69. Aspartate transport via proton symport (2 H) (periplasm)
   L-Aspartate [periplasm] + 2 H+ [periplasm] → L-Aspartate [cytosol] + 2 H+ [cytosol]
   Genes: fig_511145_12_peg_3638_b3528_VBIEscCol129921_3638_

70. L-asparate transport via proton symport (3 H) (periplasm)
   L-Aspartate [periplasm] + 3 H+ [periplasm] → L-Aspartate [cytosol] + 3 H+ [cytosol]
   Genes: fig_511145_12_peg_4254_b4123_VBIEscCol129921_4254_ or fig_511145_12_peg_4269_b4138_VBIEscCol129921_4269_

71. L-aspartate transport in via proton symport (periplasm)
   L-Aspartate [periplasm] + H+ [periplasm] → L-Aspartate [cytosol] + H+ [cytosol]
   Genes: fig_511145_12_peg_4201_b4077_VBIEscCol129921_4201_

72. Beta-alanine transport in via proton symport (periplasm)
   Beta-Alanine [periplasm] + H+ [periplasm] → Beta-Alanine [cytosol] + H+ [cytosol]
   Genes: fig_511145_12_peg_3913_b3795_VBIEscCol129921_3913_ or fig_511145_12_peg_4340_b4208_VBIEscCol129921_4340_

73. Butanesulfonate transport via ABC system (periplasm)
   ATP [cytosol] + Butanesulfonate [periplasm] + H2O [cytosol] → ADP [cytosol] + Butanesulfonate [cytosol] + H+ [cytosol] + Phosphate [cytosol]
   Genes: fig_511145_12_peg_377_b0366_VBIEscCol129921_0377_ or fig_511145_12_peg_970_b0936_VBIEscCol129921_0970_ or (fig_511145_12_peg_376_b0365_VBIEscCol129921_0376_ and fig_511145_12_peg_377_b0366_VBIEscCol129921_0377_) or (fig_511145_12_peg_377_b0366_VBIEscCol129921_0377_ and fig_511145_12_peg_378_b0367_VBIEscCol129921_0378_) or (fig_511145_12_peg_967_b0933_VBIEscCol129921_0967_ and fig_511145_12_peg_968_b0934_VBIEscCol129921_0968_) or (fig_511145_12_peg_967_b0933_VBIEscCol129921_0967_ and fig_511145_12_peg_970_b0936_VBIEscCol129921_0970_) or (fig_511145_12_peg_968_b0934_VBIEscCol129921_0968_ and fig_511145_12_peg_970_b0936_VBIEscCol129921_0970_) or (fig_511145_12_peg_376_b0365_VBIEscCol129921_0376_ and fig_511145_12_peg_377_b0366_VBIEscCol129921_0377_ and fig_511145_12_peg_378_b0367_VBIEscCol129921_0378_) or (fig_511145_12_peg_967_b0933_VBIEscCol129921_0967_ and fig_511145_12_peg_968_b0934_VBIEscCol129921_0968_ and fig_511145_12_peg_970_b0936_VBIEscCol129921_0970_)

74. Butyrate transport via proton symport, reversible (periplasm)
   Butyrate (n-C4:0) [periplasm] + H+ [periplasm] ⇌ Butyrate (n-C4:0) [cytosol] + H+ [cytosol]
   Genes: fig_511145_12_peg_2312_b2223_VBIEscCol129921_2312_

75. Cadmium (Cd+2) transport out via proton antiport (periplasm)
   Cadmium [cytosol] + H+ [periplasm] + Potassium [periplasm] → Cadmium [periplasm] + H+ [cytosol] + Potassium [cytosol]
   Genes: fig_511145_12_peg_908_b0878_VBIEscCol129921_0908_

76. Cellobiose transport via PEPPyr PTS
   Cellobiose [extracellular space] + Phosphoenolpyruvate [cytosol] → 6pgg c [cytosol] + Pyruvate [cytosol]
   Genes: fig_511145_12_peg_4069_b3947_VBIEscCol129921_4069_

77. L-Cysteinylglycine (Cys-Gly) transport via ABC system (periplasm)
   ATP [cytosol] + Cys-Gly [periplasm] + H2O [cytosol] → ADP [cytosol] + Cys-Gly [cytosol] + H+ [cytosol] + Phosphate [cytosol]
   Genes: (fig_511145_12_peg_1345_b1290_VBIEscCol129921_1345_ and fig_511145_12_peg_1349_b1294_VBIEscCol129921_1349_ and fig_511145_12_peg_4225_b4097_VBIEscCol129921_4225_) or (fig_511145_12_peg_3652_b3540_VBIEscCol129921_3652_ and fig_511145_12_peg_3653_b3541_VBIEscCol129921_3653_ and fig_511145_12_peg_3654_b3542_VBIEscCol129921_3654_ and fig_511145_12_peg_3655_b3543_VBIEscCol129921_3655_ and fig_511145_12_peg_3657_b3544_VBIEscCol129921_3657_)

78. Choline transport via ABC system (periplasm)
   ATP [cytosol] + Choline [periplasm] + H2O [cytosol] → ADP [cytosol] + Choline [cytosol] + H+ [cytosol] + Phosphate [cytosol]
   Genes: fig_511145_12_peg_820_b0794_VBIEscCol129921_0820_ or (fig_511145_12_peg_2208_b2128_VBIEscCol129921_2208_ and fig_511145_12_peg_2209_b2129_VBIEscCol129921_2209_ and fig_511145_12_peg_2210_b2130_VBIEscCol129921_2210_) or (fig_511145_12_peg_2208_b2128_VBIEscCol129921_2208_ and fig_511145_12_peg_2210_b2130_VBIEscCol129921_2210_ and fig_511145_12_peg_2211_b2131_VBIEscCol129921_2211_) or (fig_511145_12_peg_2208_b2128_VBIEscCol129921_2208_ and fig_511145_12_peg_2209_b2129_VBIEscCol129921_2209_ and fig_511145_12_peg_2210_b2130_VBIEscCol129921_2210_ and fig_511145_12_peg_2211_b2131_VBIEscCol129921_2211_)

79. Choline transport via proton symport (periplasm)
   Choline [periplasm] + H+ [periplasm] → Choline [cytosol] + H+ [cytosol]
   Genes: fig_511145_12_peg_1877_b1801_VBIEscCol129921_1877_ or fig_511145_12_peg_321_b0314_VBIEscCol129921_0321_

80. Chitobiose transport via PEP:Pyr PTS (periplasm)
   N,N'-diacetylchitobiose [periplasm] + Phosphoenolpyruvate [cytosol] → Diacetylchitobiose-6-phosphate [cytosol] + Pyruvate [cytosol]
   Genes: fig_511145_12_peg_2510_b2416_VBIEscCol129921_2510_

81. CO2 transporter via diffusion (periplasm)
   CO2 [periplasm] ⇌ CO2 [cytosol]
   Genes: none (spontaneous)

82. Cobalt transport out via proton antiporter (periplasm)
   Co2+ [cytosol] + H+ [periplasm] + Potassium [periplasm] → Co2+ [periplasm] + H+ [cytosol] + Potassium [cytosol]
   Genes: fig_511145_12_peg_908_b0878_VBIEscCol129921_0908_

83. P-cresol transport out via proton antiport (periplasm)
   P-Cresol [cytosol] + H+ [periplasm] → P-Cresol [periplasm] + H+ [cytosol]

84. L-carnitine transport via ABC system (periplasm)
   ATP [cytosol] + L-Carnitine [periplasm] + H2O [cytosol] → ADP [cytosol] + L-Carnitine [cytosol] + H+ [cytosol] + Phosphate [cytosol]
   Genes: fig_511145_12_peg_2769_b2677_VBIEscCol129921_2769_ or fig_511145_12_peg_3289_b3195_VBIEscCol129921_3289_ or fig_511145_12_peg_820_b0794_VBIEscCol129921_0820_ or (fig_511145_12_peg_2770_b2678_VBIEscCol129921_2770_ and fig_511145_12_peg_2771_b2679_VBIEscCol129921_2771_) or (fig_511145_12_peg_2769_b2677_VBIEscCol129921_2769_ and fig_511145_12_peg_2770_b2678_VBIEscCol129921_2770_ and fig_511145_12_peg_2771_b2679_VBIEscCol129921_2771_)

85. L-carnitine outward transport (H+ antiport)
   L-Carnitine [periplasm] + H+ [periplasm] ⇌ L-Carnitine [cytosol] + H+ [cytosol]
   Genes: fig_511145_12_peg_4242_b4111_VBIEscCol129921_4242_

86. Carnitine/butyrobetaine antiporter (periplasm)
   L-Carnitine [periplasm] + Gamma-butyrobetaine [cytosol] → L-Carnitine [cytosol] + Gamma-butyrobetaine [periplasm]
   Genes: fig_511145_12_peg_39_b0040_VBIEscCol129921_0039_

87. Chromate transport via ABC system (periplasm)
   ATP [cytosol] + Chromate [periplasm] + H2O [cytosol] → ADP [cytosol] + Chromate [cytosol] + H+ [cytosol] + Phosphate [cytosol]
   Genes: fig_511145_12_peg_265_b0262_VBIEscCol129921_0265_

88. Cytosine transport in via proton symport (periplasm)
   Cytosine [periplasm] + H+ [periplasm] → Cytosine [cytosol] + H+ [cytosol]
   Genes: fig_511145_12_peg_343_b0336_VBIEscCol129921_0343_

89. Crotonobetaine transport via ABC system (periplasm)
   ATP [cytosol] + Crotonobetaine [periplasm] + H2O [cytosol] → ADP [cytosol] + Crotonobetaine [cytosol] + H+ [cytosol] + Phosphate [cytosol]
   Genes: fig_511145_12_peg_2769_b2677_VBIEscCol129921_2769_ or fig_511145_12_peg_3289_b3195_VBIEscCol129921_3289_ or (fig_511145_12_peg_2770_b2678_VBIEscCol129921_2770_ and fig_511145_12_peg_2771_b2679_VBIEscCol129921_2771_) or (fig_511145_12_peg_2769_b2677_VBIEscCol129921_2769_ and fig_511145_12_peg_2770_b2678_VBIEscCol129921_2770_ and fig_511145_12_peg_2771_b2679_VBIEscCol129921_2771_)

90. Cronobetaine outward transport (H+ antiport)
   Crotonobetaine [periplasm] + H+ [periplasm] ⇌ Crotonobetaine [cytosol] + H+ [cytosol]
   Genes: fig_511145_12_peg_4242_b4111_VBIEscCol129921_4242_

91. Copper transport via ABC system (periplasm), EC 3.6.3.4
   ATP [cytosol] + Cu2+ [periplasm] + H2O [cytosol] → ADP [cytosol] + Cu2+ [cytosol] + H+ [cytosol] + Phosphate [cytosol]
   Genes: fig_511145_12_peg_4540_b4391_VBIEscCol129921_4540_

92. Cyanate transport via proton symport (periplasm)
   Cyanate [periplasm] + H+ [periplasm] → Cyanate [cytosol] + H+ [cytosol]
   Genes: fig_511145_12_peg_349_b0341_VBIEscCol129921_0349_

93. D-cysteine uptake via ABC system (periplasm)
   ATP [cytosol] + D-Cysteine [periplasm] + H2O [cytosol] → ADP [cytosol] + D-Cysteine [cytosol] + H+ [cytosol] + Phosphate [cytosol]

94. Cytidine transport in via proton symport (periplasm)
   Cytidine [periplasm] + H+ [periplasm] ⇌ Cytidine [cytosol] + H+ [cytosol]
   Genes: fig_511145_12_peg_2490_b2393_VBIEscCol129921_2490_ or fig_511145_12_peg_2499_b2406_VBIEscCol129921_2499_ or fig_511145_12_peg_3060_b2964_VBIEscCol129921_3060_

95. Deoxyadenosine transport in via proton symport (periplasm)
   Deoxyadenosine [periplasm] + H+ [periplasm] → Deoxyadenosine [cytosol] + H+ [cytosol]
   Genes: fig_511145_12_peg_2490_b2393_VBIEscCol129921_2490_ or fig_511145_12_peg_3060_b2964_VBIEscCol129921_3060_

96. D-alanine transport in via proton symport (periplasm)
   D-Alanine [periplasm] + H+ [periplasm] → D-Alanine [cytosol] + H+ [cytosol]
   Genes: fig_511145_12_peg_3913_b3795_VBIEscCol129921_3913_ or fig_511145_12_peg_4340_b4208_VBIEscCol129921_4340_